One subsystem of 191610.3 (emmamglass/ProbioticsAndWomensHealth), a genome-scale metabolic model of Corynebacterium atypicum: 6 reactions and 8 genes.
The model file names no subsystems; reactions are grouped by the subsystem or pathway that their identifiers have in BiGG, VMH, KEGG or MetaCyc, so a group may be only a fragment of its pathway.
Gene identifiers with a prefix, such as cax:CATYP_07430, appear to be sequence matches in KEGG and can belong to other species.

1. Hexokinase, EC 2.7.1.1, 2.7.1.2
   D-Glucose + ATP <-> D-glucose-6-phosphate + ADP + H+  (cytosol)
   Genes: cax:CATYP_07430 or atm:ANT_08960

2. Dttp:Alpha-D-Glucose-1-Phosphate Thymidylyltransferase, EC 2.7.7.24
   TTP + Glucose-1-phosphate <-> PPi + dTDPglucose  (cytosol)
   Genes: cax:CATYP_01725 or xyl:ET495_09035

3. Dtdp-Glucose 4,6-Dehydratase, EC 4.2.1.46
   dTDPglucose -> H2O + dTDP-4-oxo-6-deoxy-D-glucose  (cytosol)
   Genes: cax:CATYP_01715

4. dTDP-4-dehydro-6-deoxy-D-glucose 3,5-epimerase, EC 5.1.3.13
   dTDP-4-oxo-6-deoxy-D-glucose <-> dTDP-4-oxo-L-rhamnose  (cytosol)
   Genes: cax:CATYP_01720

5. Dtdp-4-Dehydrorhamnose Reductase, EC 1.1.1.133
   NADPH + H+ + dTDP-4-oxo-L-rhamnose <-> dTDP-rhamnose + NADP  (cytosol)
   Genes: cax:CATYP_02700

6. Myo-Inositol-1(Or 4)-Monophosphatase, EC 3.1.3.25
   Inositol 3-phosphate + H2O -> Phosphate + L-Inositol  (cytosol)
   Genes: cax:CATYP_07085

Genes: cax:CATYP_07430, atm:ANT_08960, cax:CATYP_01720, cax:CATYP_01725, xyl:ET495_09035, cax:CATYP_07085, cax:CATYP_02700, cax:CATYP_01715

Subsystem: Streptomycin biosynthesis